Others in Escherichia coli P0302308 14
Subsystem of AGORA2 Escherichia coli P0302308 14, a genome-scale metabolic model of Escherichia coli P0302308 14, version 2.01. It holds 4 reactions and 4 genes.

reaction | equation | compartment | EC | gene rule | PMID
CRNCDH: Carnityl-CoA dehydratse | L-Carnitinyl-CoA ⇌ crotonobetainyl-CoA + Water | cytosol | 4.2.1.149 | ECP030230814_RS00165 | -
DHBS: 2,3-dihydroxybenzoate adenylate synthase | 2,3-Dihydroxybenzoate + ATP + proton → (2,3-Dihydroxybenzoyl)adenylate + Diphosphate | cytosol | 2.7.7.58 | ECP030230814_RS03465 | -
PRODTHLOX: NADPH protein-disulfide oxidoreductase | Nicotinamide adenine dinucleotide phosphate + Protein dithiol ⇌ proton + Nicotinamide adenine dinucleotide phosphate - reduced + Protein disulfide | cytosol | - | ECP030230814_RS23060 | -
TRDOXOX: Peptide-methionine thioredoxin-disulfide S-oxidoreductase | Water + Peptide-L-methionine + Oxidized thioredoxin ⇌ Peptide-L-methionine (R)-S-oxide + Reduced thioredoxin | cytosol | - | ECP030230814_RS10075 | -